De Novo Triacylglycerol Biosynthesis TG(19:0/a-21:0/a-15:0) (SMP0108977, PW110020)

Organism: Bos taurus
Category: Metabolic

Description
A triglyceride (TG, triacylglycerol, TAG, or triacylglyceride) is an ester derived from glycerol and three fatty acids. Triglycerides are the main constituents of body fat in humans and other animals, as well as vegetable fat. They are also present in the blood to enable the bidirectional transference of adipose fat and blood glucose from the liver, and are a major component of human skin oils (Wikipedia). De novo biosynthesis of triglycerides is also known as the phosphatidic acid pathway, and it is mainly associated with the liver and adipose tissue. All membrane-localized enzymes are coloured dark green in the image. First, dihydroxyacetone phosphate (or glycerone phosphate) from glycolysis is used by the cytosolic enzyme glycerol-3-phosphate dehydrogenase [NAD(+)] to synthesize sn-glycerol 3-phosphate. Second, the mitochondrial outer membrane enzyme glycerol-3-phosphate acyltransferase esterifies an acyl-group to the sn-1 position of sn-glycerol 3-phosphate to form 1-acyl-sn-glycerol 3-phosphate (lysophosphatidic acid or LPA). The next three steps are localized to the endoplasmic reticulum membrane. The enzyme 1-acyl-sn-glycerol-3-phosphate acyltransferase converts LPA into phosphatidic acid (1,2-diacyl-sn-glycerol 3-phosphate) by esterifying an acyl-group to the sn-2 position of the glycerol backbone. Next, magnesium-dependent phosphatidate phosphatase catalyzes the conversion of phosphatidic acid into diacylglycerol. Last, the enzyme diacylglycerol O-acyltransferase synthesizes triacylglycerol from diacylglycerol and a fatty acyl-CoA.

Reactions
1. NADH + Dihydroxyacetone phosphate + Hydrogen Ion => NAD + Glycerol 3-phosphate; catalyst: Glycerol-3-phosphate dehydrogenase [NAD(+)], cytoplasmic (GPD1)
2. Nonadecanoyl-CoA + Glycerol 3-phosphate => Coenzyme A + LPA(19:0/0:0); catalyst: Dihydroxyacetone phosphate acyltransferase (GNPAT)
3. Transport: LPA(19:0/0:0) [Mitochondrial Outer Membrane] => LPA(19:0/0:0) [Endoplasmic Reticulum Membrane]
4. Anteisoheneicosanoyl-CoA + LPA(19:0/0:0) => Coenzyme A + PA(19:0/a-21:0); catalyst: 1-acyl-sn-glycerol-3-phosphate acyltransferase alpha (AGPAT1)
5. Water + PA(19:0/a-21:0) => DG(19:0/a-21:0/0:0) + Phosphate; catalyst: Lipin 1 (LPIN1)
6. DG(19:0/a-21:0/0:0) + Anteisopentadecanoyl-CoA => Coenzyme A + TG(19:0/a-21:0/a-15:0); catalyst: Diacylglycerol O-acyltransferase 1 (DGAT1)

Linked pathways
Glycolysis via Dihydroxyacetone phosphate

Proteins
Glycerol-3-phosphate dehydrogenase [NAD(+)], cytoplasmic (GPD1, Q5EA88); Dihydroxyacetone phosphate acyltransferase (GNPAT, A4IF87); Lipin 1 (LPIN1, E1BPE8); Diacylglycerol O-acyltransferase 1 (DGAT1, Q8MK44); 1-acyl-sn-glycerol-3-phosphate acyltransferase alpha (AGPAT1, Q95JH2)

Metabolites
Anteisoheneicosanoyl-CoA; Anteisopentadecanoyl-CoA; Coenzyme A; DG(19:0/a-21:0/0:0); Dihydroxyacetone phosphate; Glycerol 3-phosphate; Hydrogen Ion; LPA(19:0/0:0); NAD; NADH; Nonadecanoyl-CoA; PA(19:0/a-21:0); Phosphate; TG(19:0/a-21:0/a-15:0); Water